Lactobacillus crustorum strain LMG 23699 (Tjmoutinho/Lactobacillus), a genome-scale metabolic model of Companilactobacillus crustorum: subsystems with one or two reactions
The model file names no subsystems; reactions are grouped by the subsystem or pathway that their identifiers have in BiGG, VMH, KEGG or MetaCyc, so a group may be only a fragment of its pathway.

Biosynthesis of siderophore group nonribosomal peptides
1. Isochorismate pyruvate-hydrolase, EC 3.3.2.1
   H2O + Isochorismate => Pyruvate + 2,3-Dihydroxy-2,3-dihydrobenzoate  (cytosol)
   Genes: 392416_._3_._peg_._41

Limonene and pinene degradation
1. trans-2-Methyl-5-isopropylhexa-2,5-dienal dehydrogenase, EC 1.2.1.-
   H2O + NAD + trans-2-Methyl-5-isopropylhexa-2,5-dienal <=> NADH + 2 H+ + trans-2-Methyl-5-isopropylhexa-2,5-dienoic acid  (cytosol)
   Genes: 392416_._3_._peg_._1027
2. cis-2-Methyl-5-isopropylhexa-2,5-dienal dehydrogenase, EC 1.2.1.-
   H2O + NAD + cis-2-Methyl-5-isopropylhexa-2,5-dienal <=> NADH + 2 H+ + cis-2-Methyl-5-isopropylhexa-2,5-dienoic acid  (cytosol)
   Genes: 392416_._3_._peg_._1027

S-adenosyl-L-methionine cycle I
1. S-ribosylhomocysteine lyase, EC 4.4.1.21
   S-Ribosylhomocysteine => Homocysteine + 4-5-dihydroxy-2-3-pentanedione  (cytosol)
   Genes: 392416_._3_._peg_._1493

glycerol-3-phosphate to cytochrome bo oxidase electron transfer
1. sn-glycerol 3-phosphate:ubiquinone-8 oxidoreductase, EC 1.1.5.3, 1.1.99.5
   Glycerol-3-phosphate + Ubiquinone-8 => Glycerone-phosphate + Ubiquinol-8  (cytosol)
   Genes: 392416_._3_._peg_._958
2. anaerobic glycerol-3-phosphate dehydrogenase, EC 1.1.5.3, 1.1.99.5
   Glycerol-3-phosphate + 2-Demethylmenaquinone 8 => Glycerone-phosphate + 2-Demethylmenaquinol 8  (cytosol)
   Genes: 392416_._3_._peg_._958

(aminomethyl)phosphonate degradation
1. diphosphate phosphohydrolase, EC 3.6.1.1
   H2O + PPi => 2 Phosphate + H+  (cytosol)
   Genes: 392416_._3_._peg_._1700

Vitamin B6 metabolism
1. D-erythrose 4-phosphate:NAD+ oxidoreductase, EC 1.2.1.72
   H2O + NAD + D-Erythrose4-phosphate => NADH + 2 H+ + 4-Phosphoerythronate  (cytosol)
   Genes: 392416_._3_._peg_._2076
2. Pyridoxal 5-phosphate synthase
   L-Glutamine + Glyceraldehyde3-phosphate + D-Ribulose5-phosphate => 3 H2O + Phosphate + Pyridoxal phosphate + L-Glutamate + H+  (cytosol)

Taurine and hypotaurine metabolism
1. ATP:acetate phosphotransferase, EC 2.7.2.1, 2.7.2.15
   ATP + Acetate <=> ADP + Acetylphosphate  (cytosol)
   Genes: 392416_._3_._peg_._1330 or 392416_._3_._peg_._2162 or 392416_._3_._peg_._730
2. acetyl-CoA:phosphate acetyltransferase, EC 2.3.1.8
   Phosphate + Acetyl-CoA <=> CoA + Acetylphosphate  (cytosol)
   Genes: 392416_._3_._peg_._706

pyruvate fermentation to opines
1. N-(D-1-carboxyethyl)-beta-alanine:NAD+ oxidoreductase (beta-alanine-forming), EC 1.5.1.26
   H2O + NAD + beta-Alanopine <=> NADH + Pyruvate + H+ + beta-Alanine  (cytosol)
   Genes: 392416_._3_._peg_._1454

Phenylalanine metabolism
1. acetaldehyde:NAD+ oxidoreductase (CoA-acetylating), EC 1.2.1.10
   NAD + CoA + Acetaldehyde <=> NADH + Acetyl-CoA + H+  (cytosol)
   Genes: 392416_._3_._peg_._732

Fatty Acid Degradation
1. Acetyl-CoA:acetyl-CoA C-acetyltransferase, EC 2.3.1.9
   2 Acetyl-CoA <=> CoA + Acetoacetyl-CoA  (cytosol)
   Genes: 392416_._3_._peg_._697 or 392416_._3_._peg_._697
2. primary_alcohol:NAD+ oxidoreductase, EC 1.1.1.1, 1.1.1.71
   NAD + 1-Alcohol <=> NADH + H+ + RCHO  (cytosol)
   Genes: 392416_._3_._peg_._1079 or 392416_._3_._peg_._544 or 392416_._3_._peg_._732

poly(ribitol phosphate) wall teichoic acid biosynthesis I (B. subtilis)
1. UDP-N-acetyl-D-mannosamine:N-acetyl-beta-D-glucosaminyldiphosphoundecaprenol beta-1,4-N-acetylmannosaminyltransferase, EC 2.4.1.187
   UDP-N-acetyl-D-mannosamine + Undecaprenyl diphospho N-acetyl-glucosamine <=> UDP + N-Acetyl-beta-D-mannosaminyl-1,4-N-acetyl-D- glucosaminyldiphosphoundecaprenol  (cytosol)
   Genes: 392416_._3_._peg_._287

Steroid biosynthesis
1. rxn07312, EC 2.1.1.41
   S-Adenosyl-L-methionine + Cycloartenol <=> S-Adenosyl-homocysteine + H+ + 24-Methylenecycloartanol  (cytosol)
   Genes: 392416_._3_._peg_._1455
2. S-Adenosyl-L-methionine:zymosterol C-methyltransferase, EC 2.1.1.41
   S-Adenosyl-L-methionine + Zymosterol <=> S-Adenosyl-homocysteine + H+ + Fecosterol  (cytosol)
   Genes: 392416_._3_._peg_._1455

fructan biosynthesis
1. sucrose:sucrose 1'-beta-D-fructosyltransferase, EC 2.4.1.99
   2 Sucrose <=> D-Glucose + 1F-beta-D-Fructosylsucrose  (cytosol)
   Genes: 392416_._3_._peg_._285

glycerol degradation I
1. glycerol transport in/out via diffusion reversible
   Glycerol [cytosol] <=> Glycerol [extracellular]
   Genes: 392416_._3_._peg_._115 or 392416_._3_._peg_._482 or 392416_._3_._peg_._811

citrate lyase activation
1. ATP:3'-dephospho-CoA 5-triphosphoribosyltransferase, EC 2.4.2.52, 2.7.8.25
   ATP + Dephospho-CoA <=> Adenine + 2'-(5''-triphosphoribosyl)-3'-dephospho-CoA  (cytosol)
   Genes: 392416_._3_._peg_._1409

Sphingolipid metabolism
1. Acylneuraminyl hydrolase, EC 3.2.1.18
   Neu5Ac + Cerebroside <=> H2O + GM4  (cytosol)
   Genes: 392416_._3_._peg_._788

Clavulanic acid biosynthesis
1. rxn03762, EC 2.5.1.66
   L-Arginine + Glyceraldehyde3-phosphate <=> Phosphate + H+ + L-N2-(2-Carboxyethyl)arginine  (cytosol)
   Genes: 392416_._3_._peg_._606 or 392416_._3_._peg_._952

Carbon fixation in photosynthetic organisms
1. Sedoheptulose 1,7-bisphosphate D-glyceraldehyde-3-phosphate-lyase, EC 4.1.2.-, 4.1.2.13
   Sedoheptulose 1,7-bisphosphate <=> Glycerone-phosphate + D-Erythrose4-phosphate  (cytosol)
   Genes: 392416_._3_._peg_._688
2. D-fructose-6-phosphate D-erythrose-4-phosphate-lyase (adding phosphate; acetyl-phosphate-forming), EC 4.1.2.22
   Phosphate + D-fructose-6-phosphate => H2O + Acetylphosphate + D-Erythrose4-phosphate  (cytosol)
   Genes: 392416_._3_._peg_._73

Synthesis and degradation of ketone bodies
1. acetyl-CoA:acetoacetyl-CoA C-acetyltransferase (thioester-hydrolysing, carboxymethyl-forming), EC 2.3.3.10, 4.1.3.5
   H2O + Acetyl-CoA + Acetoacetyl-CoA => CoA + H+ + HMG-CoA  (cytosol)
   Genes: 392416_._3_._peg_._699

Arachidonic acid metabolism
1. Glutathione: 15-HPETE oxidoreductase, EC 1.11.1.9
   2 GSH + 15(S)-HPETE <=> H2O + Oxidized glutathione + 15(S)-HETE  (cytosol)
   Genes: 392416_._3_._peg_._941
2. Glutathione: 5-HPETE oxidoreductase, EC 1.11.1.9
   2 GSH + 5(S)-HPETE <=> H2O + Oxidized glutathione + 5-HETE  (cytosol)
   Genes: 392416_._3_._peg_._941

Ether lipid metabolism
1. rxn07261, EC 2.7.8.1
   CMP + 2 H+ + Plasmenylethanolamine <=> CDPethanolamine + 1-Alkenyl-2-acylglycerol  (cytosol)
   Genes: 392416_._3_._peg_._575
2. CDPethanolamine:1-alkyl-2-acylglycerol ethanolaminephosphotransferase, EC 2.7.8.1
   CDPethanolamine + 1-Alkyl-2-acylglycerol <=> CMP + 2 H+ + 1-Alkyl-2-acylglycerophosphoethanolamine  (cytosol)
   Genes: 392416_._3_._peg_._575

Lipoic acid metabolism
1. ATP:lipoate adenylyltransferase, EC 2.7.7.63
   ATP + Lipoate <=> PPi + Lipoyl-AMP  (cytosol)
   Genes: 392416_._3_._peg_._1911

superpathway of chorismate metabolism
1. GTP 7,8-8,9-dihydrolase, EC 3.5.4.16
   H2O + GTP => Formate + H+ + 7,8-Dihydroneopterin 3'-triphosphate  (cytosol)
   Genes: 392416_._3_._peg_._2143
2. 1,4-dihydroxy-2-naphthoate octaprenyltransferase, EC 2.5.1.74
   1-4-Dihydroxy-2-naphthoate + Farnesylfarnesylgeraniol => CO2 + PPi + 2-Demethylmenaquinol 8  (cytosol)

Polycyclic aromatic hydrocarbon degradation
1. rxn03921, EC 1.2.1.-
   H2O + NAD + 1-Hydroxy-2-naphthaldehyde <=> NADH + 2 H+ + 1-Hydroxy-2-naphthoate  (cytosol)
   Genes: 392416_._3_._peg_._1027
2. 2-formylbenzoate:NAD+ oxidoreductase, EC 1.2.1.78
   H2O + NAD + o-Formylbenzoic acid <=> NADH + 2 H+ + Phthalate  (cytosol)
   Genes: 392416_._3_._peg_._1027

Lysine degradation
1. 6-Amino-2-oxohexanoate cyclation
   2-Oxo-6-aminocaproate => H2O + H+ + delta1-Piperideine-2-carboxylate  (cytosol)
2. N2-(D-1-carboxylethyl)-L-lysine:NADP+ oxidoreductase (L-lysine-forming), EC 1.5.1.16
   H2O + NADP + Lysopine <=> NADPH + Pyruvate + L-Lysine + H+  (cytosol)
   Genes: 392416_._3_._peg_._2174

Phenylalanine, tyrosine and tryptophan biosynthesis
1. prephenate hydro-lyase (decarboxylating; phenylpyruvate-forming), EC 4.2.1.51, 4.2.1.91
   H+ + Prephenate => H2O + CO2 + Phenylpyruvate  (cytosol)
   Genes: 392416_._3_._peg_._480 or 392416_._3_._peg_._481
2. L-arogenate hydro-lyase (decarboxylating; L-phenylalanine-forming), EC 4.2.1.51, 4.2.1.91
   H+ + Pretyrosine => H2O + CO2 + L-Phenylalanine  (cytosol)
   Genes: 392416_._3_._peg_._480 or 392416_._3_._peg_._481

Chloroalkane and chloroalkene degradation
1. trans-3-Chloro-2-propene-1-ol:NAD+ oxidoreductase, EC 1.1.1.1
   NAD + trans-3-Chloro-2-propene-1-ol <=> NADH + H+ + 3-Chloroallyl aldehyde  (cytosol)
   Genes: 392416_._3_._peg_._1079 or 392416_._3_._peg_._544 or 392416_._3_._peg_._732
2. cis-3-Chloro-2-propene-1-ol:NAD+ oxidoreductase, EC 1.1.1.1
   NAD + cis-3-Chloro-2-propene-1-ol <=> NADH + H+ + cis-3-Chloroallyl aldehyde  (cytosol)
   Genes: 392416_._3_._peg_._1079 or 392416_._3_._peg_._544 or 392416_._3_._peg_._732

Aminobenzoate degradation
1. rxn03721, EC 3.1.8.1
   H2O + DNTP <=> H+ + PNP + DETP  (cytosol)
   Genes: 392416_._3_._peg_._1248
2. rxn03837, EC 3.1.8.1
   H2O + Paraoxon <=> H+ + PNP + Diethylphosphoric acid  (cytosol)
   Genes: 392416_._3_._peg_._1248

Flavone and flavonol biosynthesis
1. S-Adenosyl-L-methionine:5,7,4'-trihydroxyflavone 4'-O-methyltransferase, EC 2.1.1.75
   S-Adenosyl-L-methionine + Apigenin <=> S-Adenosyl-homocysteine + H+ + Acacetin  (cytosol)
   Genes: 392416_._3_._peg_._1943

Butanoate metabolism
1. (R)-Acetoin racemase, EC 5.1.2.4
   ACTN <=> (S)-Acetoin  (cytosol)
   Genes: 392416_._3_._peg_._871
2. Acetoacetate:CoA ligase (AMP-forming), EC 6.2.1.16
   ATP + CoA + Acetoacetate => PPi + AMP + H+ + Acetoacetyl-CoA  (cytosol)
   Genes: 392416_._3_._peg_._131 or 392416_._3_._peg_._16 or 392416_._3_._peg_._24

rubber biosynthesis
1. Farnesyl diphosphate:Isopentenyl diphosphate farnesyl cistransferase, EC 2.5.1.-
   Isopentenyldiphosphate + Farnesyldiphosphate => PPi + H+ + trans,trans,cis-Geranylgeranyl diphosphate  (cytosol)
   Genes: 392416_._3_._peg_._1537

Nitrogen metabolism
1. nitrite:NADP+ oxidoreductase, EC 1.7.1.2, 1.7.1.3
   H2O + NADP + Nitrite <=> NADPH + H+ + Nitrate  (cytosol)
   Genes: 392416_._3_._peg_._1610

sophoraflavanone G biosynthesis
1. dimethylallyl-diphosphate:leachianone-G 2''-dimethylallyltransferase, EC 2.5.1.71
   DMAPP + Leachianone G <=> PPi + H+ + Sophoraflavanone G  (cytosol)
   Genes: 392416_._3_._peg_._837

glycerol degradation V
1. Phosphoenolpyruvate:glycerone phosphotransferase, EC 2.7.1.121
   Phosphoenolpyruvate + Glycerone <=> Pyruvate + Glycerone-phosphate  (cytosol)
   Genes: 392416_._3_._peg_._810 or 392416_._3_._peg_._810 or 392416_._3_._peg_._809 or 392416_._3_._peg_._808

heterolactic fermentation
1. rxn11040, EC 1.1.1.343, 1.1.1.44
   NAD + 6-Phospho-D-gluconate <=> NADH + CO2 + D-Ribulose5-phosphate  (cytosol)
   Genes: 392416_._3_._peg_._1105 or 392416_._3_._peg_._1433 or 392416_._3_._peg_._185

ATP biosynthesis
1. F(1)-ATPase, EC 3.6.3.14, 7.1.2.2
   ADP [cytosol] + Phosphate [cytosol] + 4 H+ [extracellular] <=> H2O [cytosol] + ATP [cytosol] + 3 H+ [cytosol]
   Genes: 392416_._3_._peg_._1401 and 392416_._3_._peg_._1402 and 392416_._3_._peg_._1403 and 392416_._3_._peg_._1404 and 392416_._3_._peg_._1405

D-Alanine metabolism
1. alanine racemase, EC 5.1.1.1
   L-Alanine <=> D-Alanine  (cytosol)
   Genes: 392416_._3_._peg_._1163 or 392416_._3_._peg_._1312
2. D-AlanineD-Alanine ligase (ADP-forming), EC 6.3.2.4
   ATP + 2 D-Alanine => ADP + Phosphate + H+ + Ala-Ala  (cytosol)

Lipopolysaccharide biosynthesis
1. CTP:3-deoxy-D-manno-octulosonate cytidylyltransferase, EC 2.7.7.38
   CTP + KDO => PPi + H+ + CMP-KDO  (cytosol)
   Genes: 392416_._3_._peg_._1538

superpathway of methylglyoxal degradation
1. D-lactate dehydrogenase, EC 1.1.-.-, 1.1.2.4, 1.1.5.-
   D-Lactate + Ubiquinone-8 => Pyruvate + Ubiquinol-8  (cytosol)
   Genes: 392416_._3_._peg_._1661 or 392416_._3_._peg_._2210

aerobic respiration I (cytochrome c)
1. dihydronicotinamide adenine dinucleotide-coenzyme Q reductase, EC 1.6.5.2, 1.6.5.3, 1.6.5.9
   NADH + H+ + Ubiquinone-8 => NAD + Ubiquinol-8  (cytosol)
   Genes: 392416_._3_._peg_._2157

dibenzothiophene desulfurization
1. 2'-hydroxybiphenyl-2-sulfinate sulfohydrolase, EC 3.13.1.3
   H2O + 2'-Hydroxybiphenyl-2-sulfinate <=> Sulfite + 2-Biphenylol  (cytosol)
   Genes: 392416_._3_._peg_._1586 or 392416_._3_._peg_._474

Carotenoid biosynthesis
1. violaxanthin-neoxanthin isomerase (epoxide-opening), EC 5.3.99.9
   Violaxanthin <=> Neoxanthin  (cytosol)
   Genes: 392416_._3_._peg_._1155 or 392416_._3_._peg_._438
2. violaxanthin-neoxanthin isomerase (epoxide-opening), EC 5.3.99.9
   9'-cis-Neoxanthin <=> 9-cis-Violaxanthin  (cytosol)
   Genes: 392416_._3_._peg_._1155 or 392416_._3_._peg_._438

Cyanoamino acid metabolism
1. (Z)-phenylacetaldehyde-oxime hydro-lyase, EC 4.99.1.7
   (Z)-Phenylacetaldehyde oxime <=> H2O + Benzyl cyanide  (cytosol)
   Genes: 392416_._3_._peg_._1163

Metabolism of xenobiotics by cytochrome P450
1. Trichloroethanol:NAD+ oxidoreductase, EC 1.1.1.1
   NADH + H+ + Chloral hydrate <=> H2O + NAD + Trichloroethanol  (cytosol)
   Genes: 392416_._3_._peg_._1079 or 392416_._3_._peg_._544 or 392416_._3_._peg_._732

Glycerolipid metabolism
1. ATP:glycerol 3-phosphotransferase, EC 2.7.1.30
   ATP + Glycerol <=> ADP + H+ + Glycerol-3-phosphate  (cytosol)
   Genes: 392416_._3_._peg_._291 or 392416_._3_._peg_._292 or 392416_._3_._peg_._488
2. Glycerol:NAD+ oxidoreductase, EC 1.1.1.-, 1.1.1.1, 1.1.1.21
   NAD + Glycerol <=> NADH + H+ + D-Glyceraldehyde  (cytosol)
   Genes: 392416_._3_._peg_._1079 or 392416_._3_._peg_._544 or 392416_._3_._peg_._732

Ascorbate and aldarate metabolism
1. rxn07493, EC 2.7.7.-, 2.7.7.69
   Phosphate + H+ + GDP-L-galactose <=> GDP + L-Galactose 1-phosphate  (cytosol)
   Genes: 392416_._3_._peg_._1459

Glycosphingolipid biosynthesis - ganglio series
1. CMP-N-acetylneuraminate:alpha-N-acetylneuraminyl-2,3-beta-D-galactoside alpha-2,8-N-acetylneuraminyltransferase, EC 2.4.99.8
   CMP-N-acetylneuraminate + GM3 <=> CMP + H+ + GD3  (cytosol)
   Genes: 392416_._3_._peg_._859

Benzoate degradation
1. 4-Carboxymuconolactone carboxy-lyase, EC 4.1.1.44
   H+ + 4-Carboxymuconolactone => CO2 + 3-oxoadipate-enol-lactone  (cytosol)
   Genes: 392416_._3_._peg_._102
2. 4-hydroxybenzoate,NADH:oxygen oxidoreductase (1-hydroxylating, decarboxylating), EC 1.14.13.64
   H2O + NAD + CO2 + Quinol => NADH + O2 + 2 H+ + 4-Hydroxybenzoate  (cytosol)

long-chain fatty acid activation
1. acyl-coenzyme A ligase, EC 6.2.1.3
   ATP + CoA + ocdca => PPi + AMP + H+ + strcoa  (cytosol)
   Genes: 392416_._3_._peg_._131 or 392416_._3_._peg_._16 or 392416_._3_._peg_._24
2. acyl-coenzyme A ligase, EC 6.2.1.3
   ATP + CoA + Myristic acid => PPi + AMP + H+ + Myristoyl-CoA  (cytosol)
   Genes: 392416_._3_._peg_._131 or 392416_._3_._peg_._16 or 392416_._3_._peg_._24

L-lysine biosynthesis V
1. rxn04658, EC 1.2.1.-
   NADPH + H+ + N2-Acetyl-L-aminoadipyl-delta-phosphate => NADP + Phosphate + N2-Acetyl-L-aminoadipate semialdehyde  (cytosol)
   Genes: 392416_._3_._peg_._1027

Atrazine degradation
1. biuret amidohydrolase, EC 3.5.1.84
   H2O + Biuret <=> NH3 + Allophanate  (cytosol)
   Genes: 392416_._3_._peg_._1662 or 392416_._3_._peg_._1987

superpathway of cytosolic glycolysis (plants), pyruvate dehydrogenase and TCA cycle
1. 2-Oxoglutarate dehydrogenase complex, EC 1.2.1.M9, 1.2.4.2, 1.8.1.4
   NAD + CoA + 2-Oxoglutarate <=> NADH + CO2 + Succinyl-CoA  (cytosol)
   Genes: 392416_._3_._peg_._134

Drug metabolism - other enzymes
1. 5-fluorouridine monophosphate:diphosphate phospho-alpha-D-ribosyl-transferase, EC 2.4.2.10
   PRPP + 5-FU <=> PPi + 5-Fluorouridine monophosphate  (cytosol)
   Genes: 392416_._3_._peg_._1525
2. 5'-deoxy-5-fluorocytidine aminohydrolase, EC 3.5.4.5
   H2O + H+ + 5'-Deoxy-5-fluorocytidine <=> NH3 + Doxifluridine  (cytosol)
   Genes: 392416_._3_._peg_._856

C5-Branched dibasic acid metabolism
1. methyloxaloacetate carboxy-lyase (2-oxobutanoate-forming), EC 4.1.1.3
   CO2 + 2-Oxobutyrate <=> H+ + Methyloxaloacetate  (cytosol)
   Genes: 392416_._3_._peg_._1927

Tyrosine metabolism
1. 4-Hydroxyphenylpyruvate:oxygen oxidoreductase (decarboxylating), EC 1.2.3.13
   O2 + 2 p-hydroxyphenylpyruvate <=> 2 CO2 + 2 4-Hydroxyphenylacetate  (cytosol)
   Genes: 392416_._3_._peg_._1252 or 392416_._3_._peg_._1253
2. 3,4-Dihydroxyphenylethyleneglycol:NAD+ oxidoreductase, EC 1.1.1.1
   NAD + 3,4-Dihydroxyphenylethyleneglycol <=> NADH + H+ + 3,4-Dihydroxymandelaldehyde  (cytosol)
   Genes: 392416_._3_._peg_._1079 or 392416_._3_._peg_._544 or 392416_._3_._peg_._732

sedoheptulose bisphosphate bypass
1. ATP:Sedoheptulose 7-phosphate 1-phosphotransferase, EC 2.7.1.11
   ATP + Sedoheptulose7-phosphate <=> ADP + H+ + Sedoheptulose 1,7-bisphosphate  (cytosol)
   Genes: 392416_._3_._peg_._1461 or 392416_._3_._peg_._2089

Polyketide sugar unit biosynthesis
1. dTDP-4-amino-4,6-dideoxy-D-glucose ammonia-lyase(dTDP-3-oxo-4,6-dideoxy-D-glucose-forming), EC 4.3.1.-
   dTDP-4-amino-4,6-dideoxy-D-glucose <=> NH3 + dTDP-3-oxo-4,6-dideoxy-D-glucose  (cytosol)
   Genes: 392416_._3_._peg_._1565

pentose phosphate pathway (oxidative branch) I
1. D-glucose-6-phosphate:NADP+ 1-oxidoreductase, EC 1.1.1.363, 1.1.1.49
   NADP + D-glucose-6-phosphate <=> NADPH + H+ + 6-phospho-D-glucono-1-5-lactone  (cytosol)
   Genes: 392416_._3_._peg_._638

2'-deoxymugineic acid phytosiderophore biosynthesis
1. S-adenosyl-L-methionine:S-adenosyl-L-methionine 3-amino-3-carboxypropyltransferase, EC 2.5.1.43
   3 S-Adenosyl-L-methionine <=> 4 H+ + 3 5-Methylthioadenosine + Nicotianamine  (cytosol)
   Genes: 392416_._3_._peg_._1737

superpathway of pentose and pentitol degradation
1. D-Arabinonate hydro-lyase, EC 4.2.1.5
   D-Arabinonate <=> H2O + 2-Dehydro-3-deoxy-D-xylonate  (cytosol)
   Genes: 392416_._3_._peg_._1624 or 392416_._3_._peg_._731

glycine betaine biosynthesis IV (from glycine)
1. S-adenosyl-L-methionine:sarcosine N-methyltransferase, EC 2.1.1.-, 2.1.1.156, 2.1.1.157
   S-Adenosyl-homocysteine + H+ + Dimethylglycine => S-Adenosyl-L-methionine + Sarcosine  (cytosol)

L-leucine degradation I
1. 4-methyl-2-oxopentanoate:NAD+ oxidoreductase (CoA-mehtylpropanoylating), EC 1.2.1.25
   NAD + CoA + 4MOP => NADH + CO2 + Isovaleryl-CoA  (cytosol)

enterobacterial common antigen biosynthesis
1. UDP-N-acetyl-D-glucosamine:undecaprenyl-phosphate N-acetyl-D-glucosamine phosphotransferase, EC 2.7.8.33
   UDP-N-acetylglucosamine + Undecaprenylphosphate => UMP + Undecaprenyl diphospho N-acetyl-glucosamine  (cytosol)

L-isoleucine degradation I
1. (S)-3-methyl-2-oxopentanoate:NAD+ 2-oxidoreductase (CoA-methylbutanoylating), EC 1.2.1.-, 1.2.1.25
   NAD + CoA + 3MOP => NADH + CO2 + 2-Methylbutyryl-CoA  (cytosol)